One subsystem of Path2Models BMID000000140700, a genome-scale metabolic model of Burkholderia pseudomallei (strain K96243): 2 reactions and 8 genes.
The model assigns no subsystems; reactions are grouped by the KEGG pathway of their KEGG reaction, so a group may be only a fragment of its pathway. Arrows are two-way because the pipeline did not curate directions.

1. R05506, EC 2.3.1.-, 2.3.1.16
   CoA + 3-oxo-3-phenylpropionyl-CoA <=> acetyl-CoA(4-) + benzoyl-CoA  (intracellular)
   Genes: BPSL0650 or BPSL1432 or BPSL3042 or BPSS0275

2. R05440, EC 1.14.12.-
   H(+) + NADH(2-) + ethylbenzene + dioxygen <=> cis-1,2-dihydro-3-ethylcatechol + NAD(+)  (intracellular)
   Genes: BPSS0894 or BPSS0906 or BPSS1885 or BPSS1886

Subsystem: Ethylbenzene degradation